One subsystem of Psychrobacter_cryohalolentis_S24_bc20_testmultiplegenomes (TheMEMOLab/SalmonMicrobialGenomeAtlas_SMGA), a genome-scale metabolic model of Psychrobacter cryohalolentis: 11 reactions and 10 genes.

1. dihydrodipicolinate synthase
   L-Aspartate 4-semialdehyde + Pyruvate -> 2,3-Dihydrodipicolinate + 2 H2O + H+  (cytosol)
   Genes: Psychrobacter_cryohalolentis_S24_bc20__testmultiplegenomes.RAST.CDS.167

2. dihydrodipicolinate reductase (NADPH), EC 1.3.1.26
   2,3-Dihydrodipicolinate + H+ + NADPH -> NADP+ + 2,3,4,5-Tetrahydrodipicolinate  (cytosol)
   Genes: Psychrobacter_cryohalolentis_S24_bc20__testmultiplegenomes.RAST.CDS.34

3. 2,3,4,5-Tetrahydrodipicolinate:NAD+ oxidoreductase
   NAD+ + 2,3,4,5-Tetrahydrodipicolinate <-> 2,3-Dihydrodipicolinate + H+ + NADH  (cytosol)
   Genes: Psychrobacter_cryohalolentis_S24_bc20__testmultiplegenomes.RAST.CDS.34

4. tetrahydrodipicolinate succinylase, EC 2.3.1.117
   H2O + Succinyl-CoA + 2,3,4,5-Tetrahydrodipicolinate -> CoA + N-Succinyl-2-L-amino-6-oxoheptanedioate  (cytosol)
   Genes: Psychrobacter_cryohalolentis_S24_bc20__testmultiplegenomes.RAST.CDS.795 or Psychrobacter_cryohalolentis_S24_bc20__testmultiplegenomes.RAST.CDS.794

5. succinyldiaminopimelate transaminase, EC 2.6.1.17
   2-Oxoglutarate + N-Succinyl-LL-2,6-diaminoheptanedioate <-> L-glutamate + N-Succinyl-2-L-amino-6-oxoheptanedioate  (cytosol)
   Genes: Psychrobacter_cryohalolentis_S24_bc20__testmultiplegenomes.RAST.CDS.483

6. L-2-Amino-6-oxopimelate conversion to 2,3,4,5-Tetrahydrodipicolinate (spontaneous)
   L-2-Amino-6-oxopimelate -> H2O + H+ + 2,3,4,5-Tetrahydrodipicolinate  (cytosol)

7. L-pipecolate oxidase (1.5.3.7)
   L-pipecolic acid + O2 -> Hydrogen peroxide + H+ + 1-piperideine-6-carboxylate  (cytosol)
   Genes: Psychrobacter_cryohalolentis_S24_bc20__testmultiplegenomes.RAST.CDS.973

8. succinyl-diaminopimelate desuccinylase, EC 3.5.1.18
   H2O + N-Succinyl-LL-2,6-diaminoheptanedioate -> LL-2,6-Diaminoheptanedioate + Succinate  (cytosol)
   Genes: Psychrobacter_cryohalolentis_S24_bc20__testmultiplegenomes.RAST.CDS.615

9. diaminopimelate epimerase, EC 5.1.1.7
   LL-2,6-Diaminoheptanedioate <-> meso-2,6-Diaminoheptanedioate  (cytosol)
   Genes: Psychrobacter_cryohalolentis_S24_bc20__testmultiplegenomes.RAST.CDS.245

10. diaminopimelate decarboxylase, EC 4.1.1.20
   meso-2,6-Diaminoheptanedioate + H+ -> CO2 + L-lysine  (cytosol)
   Genes: Psychrobacter_cryohalolentis_S24_bc20__testmultiplegenomes.RAST.CDS.244

11. Lysine 2,3-aminomutase (EC 5.4.3.2)
   L-lysine <-> (3S)-3,6-Diaminohexanoate  (cytosol)
   Genes: Psychrobacter_cryohalolentis_S24_bc20__testmultiplegenomes.RAST.CDS.2116

Genes: Psychrobacter_cryohalolentis_S24_bc20__testmultiplegenomes.RAST.CDS.244, Psychrobacter_cryohalolentis_S24_bc20__testmultiplegenomes.RAST.CDS.245, Psychrobacter_cryohalolentis_S24_bc20__testmultiplegenomes.RAST.CDS.34, Psychrobacter_cryohalolentis_S24_bc20__testmultiplegenomes.RAST.CDS.167, Psychrobacter_cryohalolentis_S24_bc20__testmultiplegenomes.RAST.CDS.973, Psychrobacter_cryohalolentis_S24_bc20__testmultiplegenomes.RAST.CDS.2116, Psychrobacter_cryohalolentis_S24_bc20__testmultiplegenomes.RAST.CDS.615, Psychrobacter_cryohalolentis_S24_bc20__testmultiplegenomes.RAST.CDS.483, Psychrobacter_cryohalolentis_S24_bc20__testmultiplegenomes.RAST.CDS.795, Psychrobacter_cryohalolentis_S24_bc20__testmultiplegenomes.RAST.CDS.794

Subsystem: Lysine metabolism